Phenylalanine, tyrosine and tryptophan biosynthesis in Homo sapiens
Subsystem of blankName (saracardoso/Metabolic_Models), a genome-scale metabolic model of Homo sapiens. It holds 106 reactions and 109 genes.

reaction | equation | compartment | EC | gene rule | PMID
MAR03940 | O2 + phenylalanine + tetrahydrobiopterin → dihydrobiopterin + H2O + tyrosine | cytosol | 1.14.16.1 | PAH | 3298976, 4074362 Closed in the default model.
MAR06728 | O2 + tetrahydrobiopterin + tyrosine → dihydrobiopterin + H2O + L-dopa | cytosol | 1.14.16.2 | TH | - Closed in the default model.
MAR06730 | L-dopa + SAM → 3-O-methyldopa + H+ + SAH | cytosol | 2.1.1.6 | COMT or LRRC51 or TOMT | 12075857 Closed in the default model.
MAR06731 | H+ + L-dopa → CO2 + dopamine | cytosol | 4.1.1.28 | DDC | -
MAR06734 | H2O + salsolinol ⇌ acetaldehyde + dopamine | cytosol | - | - | 8891913, 10556560, 8891913, 10556560, 8891913, 10556560
MAR06765 | 3-methoxytyramine + acetaldehyde → H2O + N-methylsalsolinol | cytosol | - | - | 8891913, 10556560, 8891913, 8891913, 10556560, 10556560 Closed in the default model.
MAR06738 | H2O + salsolinol-1-carboxylate ⇌ dopamine + pyruvate | cytosol | - | - | 10556560, 10556560, 8891914, 8891914, 8891914, 10556560
MAR06741 | ascorbate + dopamine + O2 → dehydroascorbic acid + H2O + noradrenaline | cytosol | 1.14.17.1 | DBH | -
MAR06742 | 4,6,7-trihydroxy-1,2,3,4-tetrahydroisoquinoline + H2O ⇌ formaldehyde + noradrenaline | cytosol | - | - | 8891913
MAR06743 | noradrenaline + SAM → adrenaline + H+ + SAH | cytosol | 2.1.1.28 | PNMT | -
MAR06745 | adrenaline + H2O + O2 → 3,4-dihydroxymandelaldehyde + H2O2 + methylamine | cytosol | 1.4.3.4 | MAOB or MAOA | -
MAR06753 | 3,4-dihydroxymandelaldehyde + H2O + NAD+ → 3,4-dihydroxymandelate + 2 H+ + NADH | cytosol | 1.2.1.5 | ALDH3B1 or ALDH3A1 or ALDH3B2 or ALDH1A3 | 10424772, 11958479, 3466164 Closed in the default model.
MAR06755 | 3,4-dihydroxymandelate + SAM ⇌ H+ + SAH + vanillylmandelate | cytosol | 2.1.1.6 | COMT or LRRC51 or TOMT | -
MAR06754 | 3,4-dihydroxymandelaldehyde + H2O + NADP+ → 3,4-dihydroxymandelate + 2 H+ + NADPH | cytosol | 1.2.1.5 | ALDH3B1 or ALDH3A1 or ALDH3B2 or ALDH1A3 | 11790142, 12604221
MAR06756 | 3,4-dihydroxymandelaldehyde + H+ + NADH ⇌ 3,4-dihydroxyphenylethyleneglycol + NAD+ | cytosol | 1.1.1.1 | ADHFE1 or ADH6 or ADH1A or ADH7 or ADH1B or ADH5 or ADH4 or ADH1C | -
MAR06746 | adrenaline + SAM → H+ + L-metanephrine + SAH | cytosol | 2.1.1.6 | COMT or LRRC51 or TOMT | -
MAR06747 | H2O + L-metanephrine + O2 → 3-methoxy-4-hydroxyphenylglycolaldehyde + H2O2 + methylamine | cytosol | 1.4.3.4 | MAOB or MAOA | - Closed in the default model.
MAR06748 | 3-methoxy-4-hydroxyphenylglycolaldehyde + H2O + NAD+ → 2 H+ + NADH + vanillylmandelate | cytosol | 1.2.1.5 | ALDH3B1 or ALDH3A1 or ALDH3B2 or ALDH1A3 | 17379813, 18621017 Closed in the default model.
MAR06749 | 3-methoxy-4-hydroxyphenylglycolaldehyde + H2O + NADP+ → 2 H+ + NADPH + vanillylmandelate | cytosol | 1.2.1.5 | ALDH3B1 or ALDH3A1 or ALDH3B2 or ALDH1A3 | 17379813, 18621017 Closed in the default model.
MAR06750 | noradrenaline + SAM → H+ + normetanephrine + SAH | cytosol | 2.1.1.6 | COMT or LRRC51 or TOMT | -
MAR06751 | H2O + normetanephrine + O2 → 3-methoxy-4-hydroxyphenylglycolaldehyde + H+ + H2O2 + NH3 | cytosol | 1.4.3.4 | MAOB or MAOA | - Closed in the default model.
MAR06752 | H2O + noradrenaline + O2 → 3,4-dihydroxymandelaldehyde + H+ + H2O2 + NH3 | cytosol | 1.4.3.4 | MAOB or MAOA | -
MAR06758 | dopamine + H2O + O2 → 3,4-dihydroxyphenylacetaldehyde + H+ + H2O2 + NH3 | cytosol | 1.4.3.4, 1.4.3.6, 1.4.3.21, 1.4.3.22 | AOC1 or MAOB or AOC3 or AOC2 or MAOA | -
MAR06760 | 3,4-dihydroxyphenylacetaldehyde + H2O + NAD+ → 3,4-dihydroxyphenylacetate + 2 H+ + NADH | cytosol | 1.2.1.5 | ALDH3B1 or ALDH3A1 or ALDH3B2 or ALDH1A3 | - Closed in the default model.
MAR06762 | 3,4-dihydroxyphenylacetate + SAM → H+ + homovanillate + SAH | cytosol | 2.1.1.6 | COMT or LRRC51 or TOMT | -
MAR06761 | 3,4-dihydroxyphenylacetaldehyde + H2O + NADP+ → 3,4-dihydroxyphenylacetate + 2 H+ + NADPH | cytosol | 1.2.1.5 | ALDH3B1 or ALDH3A1 or ALDH3B2 or ALDH1A3 | -
MAR06763 | dopamine + SAM → 3-methoxytyramine + H+ + SAH | cytosol | 2.1.1.6 | COMT or LRRC51 or TOMT | -
MAR06764 | 3-methoxytyramine + H2O + O2 → 3-methoxy-4-hydroxyphenylacetaldehyde + H+ + H2O2 + NH3 | cytosol | 1.4.3.4 | MAOB or MAOA | - Closed in the default model.
MAR06766 | 3-methoxy-4-hydroxyphenylacetaldehyde + H2O + NAD+ → 2 H+ + homovanillate + NADH | cytosol | 1.2.1.5 | ALDH3B1 or ALDH3A1 or ALDH3B2 or ALDH1A3 | 17379813, 18621017 Closed in the default model.
MAR06767 | 3-methoxy-4-hydroxyphenylacetaldehyde + H2O + NADP+ → 2 H+ + homovanillate + NADPH | cytosol | 1.2.1.5 | ALDH3B1 or ALDH3A1 or ALDH3B2 or ALDH1A3 | 1898068 Closed in the default model.
MAR06808 | dopamine + H2O2 → dopamine-O-quinone + 2 H2O | cytosol | 1.11.1.7 | PRDX6 or EPX or PXDN or PXDNL or LPO | 9164836 Closed in the default model.
MAR06811 | 5-S-glutathionyl-dopamine ⇌ dopamine-O-quinone + GSH | cytosol | 2.5.1.18 | MGST1 or GSTO2 or GSTP1 or MGST2 or GSTT2 or GSTZ1 or GSTT2B or GSTM1 or GSTM5 or GSTM3 or MGST3 or GSTO1 or HPGDS or GSTM4 or GSTA4 or GSTA3 or GSTA5 or GSTK1 or GSTM2 or GSTA1 or GSTA2 | 9164836, 10903891
MAR06813 | dopamine-O-quinone + H2O2 → dopaminochrome + H+ + 2 H2O | cytosol | 1.11.1.7, 1.11.1.8, 1.11.2.2 | MPO or TPO or PRDX6 or EPX or LPO | - Closed in the default model.
MAR06817 | dopaminochrome + H+ + NADPH ⇌ leukoaminochrome + NADP+ | cytosol | 1.6.5.5 | CRYZ | 9164836
MAR06883 | 5-S-glutathionyl-L-dopa ⇌ GSH + L-dopaquinone | cytosol | 2.5.1.18 | MGST1 or GSTO2 or GSTP1 or MGST2 or GSTT2 or GSTZ1 or GSTT2B or GSTM1 or GSTM5 or GSTM3 or MGST3 or GSTO1 or HPGDS or GSTM4 or GSTA4 or GSTA3 or GSTA5 or GSTK1 or GSTM2 or GSTA1 or GSTA2 | 10903891, 10903891, 10903891, 10903891
MAR06876 | 2-carboxy-2,3-dihydro-5,6-dihydroxyindole + L-dopaquinone → L-dopa + L-dopachrome | cytosol | - | - | 11744399 Closed in the default model.
MAR06888 | L-dopachrome → 5,6-dihydroxyindole-2-carboxylate | cytosol | 5.3.3.12 | DCT | - Closed in the default model.
MAR06729 | 2 H+ + O2 + tyrosine → H2O + L-dopa | cytosol | 1.14.18.1 | TYR | -
MAR06768 | AKG + tyrosine → 4-hydroxyphenylpyruvate + glutamate | cytosol | 2.6.1.1, 2.6.1.5, 2.6.1.57 | GOT1 or GOT2 or TAT | 15865, 3207426, 4396841, 7719646, 7999802 Closed in the default model.
MAR06772 | 4-hydroxyphenylpyruvate + O2 → CO2 + homogentisate | cytosol | 1.13.11.27 | HPD | 2014797, 3037254, 4627454 Closed in the default model.
MAR06774 | homogentisate + O2 → 4-maleylacetoacetate + H+ | cytosol | 1.13.11.5 | HGD | 7705358, 9244427
MAR06776 | 4-maleylacetoacetate → fumarylacetoacetate | cytosol | 5.2.1.2 | GSTZ1 | -
MAR06778 | fumarylacetoacetate + H2O → acetoacetate + fumarate + H+ | cytosol | 3.7.1.2 | FAH | 8364576
MAR06782 | 4-hydroxyphenylpyruvate + H+ + NADH → 4-hydroxyphenyllactate + NAD+ | cytosol | 1.1.1.222, 1.1.1.237 | - | -
MAR06783 | 4-hydroxyphenyllactate → 4-coumarate + H2O | cytosol | - | - | -
MAR06784 | 4-coumarate + ATP + CoA → 4-coumaroyl-CoA + AMP + PPi | cytosol | 6.2.1.12 | - | -
MAR06785 | 4-coumaroyl-CoA + CoA + H2O + NAD+ → 4-hydroxybenzoyl-CoA + acetyl-CoA + H+ + NADH | cytosol | - | - | -
MAR06786 | 4-hydroxybenzoyl-CoA + H2O → 4-hydroxybenzoate + CoA + H+ | cytosol | 3.1.2.23 | - | -
MAR04222 | 4-hydroxy-2-quinolinecarboxylic acid + glutamate + H2O ⇌ AKG + kynurenine | cytosol | 2.6.1.7 | AADAT or KYAT3 or KYAT1 | 10756023, 10756023
MAR04244 | 3-hydroxy-L-kynurenine + AKG → 4-(2-amino-3-hydroxyphenyl)-2,4-dioxobutanoate + glutamate | cytosol | 2.6.1.7 | AADAT or KYAT3 or KYAT1 | 1017797 Closed in the default model.
MAR04245 | 4-(2-amino-3-hydroxyphenyl)-2,4-dioxobutanoate → H2O + xanthurenate | cytosol | - | - | 18124509, 6027578 Closed in the default model.
MAR04246 | 3-hydroxy-L-kynurenine + AKG ⇌ glutamate + H2O + xanthurenate | cytosol | 2.6.1.7 | AADAT or KYAT3 or KYAT1 | 10559215, 8908429
MAR06725 | AKG + phenylalanine ⇌ glutamate + phenylpyruvate | cytosol | 2.6.1.1, 2.6.1.5, 2.6.1.57 | GOT1 or GOT2 or TAT | -
MAR06726 | O2 + phenylpyruvate → 2-hydroxyphenylacetate + CO2 | cytosol | 1.13.11.27 | HPD | -
MAR04224 | H2O + kynurenine → alanine + anthranilate + H+ | cytosol | 3.7.1.3 | KYNU | 12850267, 2243296, 2732805, 377059, 501446, 6027578, 6466295
MAR06720 | 2 H+ + kynurenine + UDP-glucuronate → 3-hydroxykynurenine-O-beta-D-glucoside + UDP | cytosol | - | - | -
MAR06721 | 3-hydroxykynurenine-O-beta-D-glucoside + NADH → 4-(2-amino-3-hydroxyphenyl)-4-oxobutanoic acid-O-glucoside + NAD+ + NH3 | cytosol | 3.5.4.- | - | 10409626
MAR06770 | H2O + O2 + tyrosine → 4-hydroxyphenylpyruvate + H+ + H2O2 + NH3 | cytosol | 1.4.3.2 | IL4I1 | 15865, 3207426, 4396841, 7719646, 7999802
MAR06787 | H+ + tyrosine → CO2 + tyramine | cytosol | 4.1.1.28 | DDC | -
MAR06789 | H2O + O2 + tyramine → 4-hydroxyphenylacetaldehyde + H+ + H2O2 + NH3 | cytosol | 1.4.3.4, 1.4.3.21 | AOC1 or MAOB or AOC3 or AOC2 or MAOA | -
MAR06790 | 4-hydroxyphenylacetaldehyde + H2O + NAD+ → 4-hydroxyphenylacetate + 2 H+ + NADH | cytosol | 1.2.1.5 | ALDH3B1 or ALDH3A1 or ALDH3B2 or ALDH1A3 | - Closed in the default model.
MAR06791 | 4-hydroxyphenylacetaldehyde + H2O + NADP+ → 4-hydroxyphenylacetate + 2 H+ + NADPH | cytosol | 1.2.1.5 | ALDH3B1 or ALDH3A1 or ALDH3B2 or ALDH1A3 | -
MAR06874 | O2 + tyrosine → H2O + L-dopaquinone | cytosol | 1.14.18.1 | TYR | - Closed in the default model.
MAR04214 | O2 + tryptophan → L-formylkynurenine | cytosol | 1.13.11.11, 1.13.11.52 | IDO1 or TDO2 or IDO2 | 10564724, 446865, 7514170 Closed in the default model.
MAR04216 | H2O + L-formylkynurenine → formate + H+ + kynurenine | cytosol | 3.5.1.49, 3.5.1.9 | AFMID | - Closed in the default model.
MAR04218 | H2O + L-formylkynurenine → alanine + formylanthranilate + H+ | cytosol | 3.7.1.3 | KYNU | 11354681, 162555, 17334708, 1772066 Closed in the default model.
MAR04219 | formylanthranilate + H2O → anthranilate + formate + H+ | cytosol | 3.5.1.9 | AFMID | 4140137, 4190298 Closed in the default model.
MAR04220 | 3-hydroxy-L-kynurenine + H2O + NADP+ → H+ + kynurenine + NADPH + O2 | cytosol | 1.14.13.9 | KMO | - Closed in the default model.
MAR04225 | 3-hydroxy-L-kynurenine + H2O → 3-hydroxyanthranilate + alanine | cytosol | 3.7.1.3 | KYNU | -
MAR04231 | 2-amino-3-carboxymuconate semialdehyde + H+ → 2-aminomuconate semialdehyde + CO2 | cytosol | 4.1.1.45 | ACMSD | 12140278
MAR04232 | 2-aminomuconate semialdehyde ⇌ H+ + H2O + picolinic acid | cytosol | - | - | 9291104
MAR04233 | 2-aminomuconate semialdehyde + H2O + NAD+ → 2-aminomuconate + 2 H+ + NADH | cytosol | 1.2.1.32 | - | - Closed in the default model.
MAR04235 | 2-aminomuconate + H2O + NADPH → 2-oxoadipate + NADP+ + NH3 | cytosol | 1.5.1.- | - | - Closed in the default model.
MAR04242 | glutaryl-CoA + H+ + ubiquinone → CO2 + crotonyl-CoA + ubiquinol | mitochondria | 1.3.8.6 | GCDH | 3081514 Closed in the default model.
MAR04243 | FAD + glutaryl-CoA + H+ → CO2 + crotonyl-CoA + FADH2 | mitochondria | 1.3.8.6 | GCDH | - Closed in the default model.
MAR06707 | H+ + tryptophan → CO2 + tryptamine | cytosol | 4.1.1.28 | DDC | -
MAR06713 | H2O + O2 + tryptamine → H+ + H2O2 + indole-3-acetaldehyde + NH3 | cytosol | 1.4.3.4, 1.4.3.22 | AOC1 or MAOB or MAOA | -
MAR06714 | H2O + indole-3-acetaldehyde + NAD+ → 2 H+ + indoleacetate + NADH | cytosol | 1.2.1.3 | ALDH3A2 or ALDH2 or ALDH1B1 or ALDH9A1 or ALDH7A1 | -
MAR06716 | 5-hydroxy-L-tryptophan + O2 → 5-hydroxy-N-formylkynurenine | cytosol | 1.13.11.52 | IDO1 or IDO2 | -
MAR06717 | 5-hydroxy-N-formylkynurenine + H2O → 5-hydroxykynurenine + formate + H+ | cytosol | 3.5.1.9 | AFMID | -
MAR06718 | 5-hydroxykynurenine + H+ → 5-hydroxykynurenamine + CO2 | cytosol | 4.1.1.28 | DDC | -
MAR06719 | 5-hydroxykynurenamine + O2 → 4,6-dihydroxyquinoline + H+ + H2O2 + NH3 | cytosol | 1.4.3.4 | MAOB or MAOA | -
MAR06736 | salsolinol + SAM → H+ + N-methylsalsolinol + SAH | cytosol | 2.1.1.6 | COMT or LRRC51 or TOMT | 10556560, 8891913, 10556560, 8891913, 10556560, 8891913, 10556560, 8891913 Closed in the default model.
MAR06740 | salsolinol-1-carboxylate → 1,2-dehydrosalsolinol + CO2 + 2 H+ | cytosol | 4.1.1.28 | DDC | 10556560, 8891913, 10556560, 8891913, 10556560, 8891913, 10556560, 8891913
MAR06807 | 6,7-dihydroxy-1,2,3,4-tetrahydroisoquinoline + H2O → dopamine + formaldehyde | cytosol | - | - | 8891913 Closed in the default model.
MAR06849 | 3,5-diiodo-L-thyronine + NADPH ⇌ 3-monoiodo-L-thyronine + iodide + NADP+ | endoplasmic reticulum | 1.97.1.10 | DIO2 or DIO1 | -
MAR06841 | 3,5-diiodo-L-thyronine + iodide + NADP+ ⇌ NADPH + triiodothyronine | endoplasmic reticulum | 1.97.1.10 | DIO2 or DIO1 | -
MAR06875 | 2-carboxy-2,3-dihydro-5,6-dihydroxyindole + H+ → L-dopaquinone | cytosol | - | - | 11744399 Closed in the default model.
MAR06877 | 5-S-cysteinyldopa → cysteine + L-dopaquinone | cytosol | - | - | 8931873, 8819121, 8819121, 8931873, 8819121, 8931873 Closed in the default model.
MAR07628 | O2 + phenylalanine → 2-phenylacetamide + CO2 + H2O | cytosol | 1.11.1.7 | PRDX6 or EPX or PXDN or PXDNL or LPO | -
MAR07756 | 2-phenylacetamide + H2O → H+ + NH3 + phenylacetate | cytosol | 3.5.1.4 | FAAH2 | -
MAR08794 | ATP + CoA + phenylacetate → AMP + phenylacetyl-CoA + PPi | cytosol | - | - | -
MAR08795 | glutamine + phenylacetyl-CoA → CoA + phenylacetylglutamine | cytosol | - | - | -
MAR08796 | glycine + phenylacetyl-CoA → CoA + H+ + phenylacetylglycine | cytosol | 2.3.1.13 | GLYAT | - Closed in the default model.
MAR08539 | O2 + phenylalanine + tetrahydrobiopterin → 4alpha-hydroxytetrahydrobiopterin + tyrosine | cytosol | 1.14.16.1 | PAH | - Closed in the default model.
MAR06826 | 3,3-diiodo-L-thyronine + iodide + NADP+ → NADPH + triiodothyronine | cytosol | 1.97.1.10, 1.97.1.11 | DIO3 or DIO2 or DIO1 | - Closed in the default model.
MAR06854 | iodide + NADP+ + triiodothyronine ⇌ NADPH + thyroxine | cytosol | 1.97.1.10 | DIO2 or DIO1 | -
MAR06829 | 3,3-diiodo-L-thyronine + PAPS → 3,3-diiodo-L-thyronine-4-O-sulfate + H+ + PAP | cytosol | 2.8.2.- | NDST1 or UST or CHST10 or CHST8 or SULT4A1 or CHST5 or HS6ST1 or NDST4 or CHST4 or CHST7 or HS2ST1 or CHST9 or GAL3ST2 or NDST3 or NDST2 or HS6ST2 or SULT1B1 or CHST2 or GAL3ST3 or CHST6 or HS6ST3 or GAL3ST4 or SULT1C4 or SULT1C2 | 10199779, 9463486, 8767510, 11397879, 12039030 Closed in the default model.
MAR06831 | 3,3-diiodo-L-thyronine-4-O-sulfate + H2O → 3,3-diiodo-L-thyronine + H+ + sulfate | cytosol | 3.1.6.2 | STS | 8767510, 2765556, 7263841, 11861502, 3988241 Closed in the default model.
MAR06834 | 3,3-diiodo-L-thyronine + iodide + NADP+ → NADPH + reverse triiodthyronine | cytosol | 1.97.1.10 | DIO2 or DIO1 | - Closed in the default model.
MAR06838 | PAPS + reverse triiodthyronine → 3,5,3-triiodothyronine-4-sulfate + H+ + PAP | cytosol | 2.8.2.- | SULT1B1 or SULT1C2 | 10199779, 9463486, 8767510, 11397879, 12039030 Closed in the default model.
MAR06839 | 3,5,3-triiodothyronine-4-sulfate + H2O → H+ + reverse triiodthyronine + sulfate | cytosol | 3.1.6.2 | STS | 3988241, 8767510, 2765556, 7263841, 11861502 Closed in the default model.
MAR06844 | 3,5-diiodo-L-thyronine + PAPS → 3,5-diiodo-L-thyronine-4-O-sulfate + H+ + PAP | cytosol | 2.8.2.- | SULT1B1 or SULT1C2 | 10199779, 9463486, 8767510, 11397879, 12039030 Closed in the default model.
MAR06845 | 3,5-diiodo-L-thyronine-4-O-sulfate + H2O → 3,5-diiodo-L-thyronine + H+ + sulfate | cytosol | 3.1.6.2 | STS | 3988241, 8767510, 2765556, 7263841, 11861502 Closed in the default model.
MAR06850 | 3-monoiodo-L-thyronine + PAPS → 3-monoiodo-L-thyronine-4-O-sulfate + H+ + PAP | cytosol | 2.8.2.- | SULT1B1 or SULT1C2 | 10199779, 9463486, 8767510, 11397879, 12039030 Closed in the default model.
MAR06851 | 3-monoiodo-L-thyronine-4-O-sulfate + H2O → 3-monoiodo-L-thyronine + H+ + sulfate | cytosol | 3.1.6.2 | STS | 3988241, 8767510, 2765556, 7263841, 11861502 Closed in the default model.